One subsystem of Path2Models BMID000000140970, a genome-scale metabolic model of Methanosaeta concilii (strain ATCC 5969 / DSM 3671 / JCM 10134 / NBRC 103675 / OCM 69 / GP-6): 2 reactions and 3 genes.
The model assigns no subsystems; reactions are grouped by the KEGG pathway of their KEGG reaction, so a group may be only a fragment of its pathway. Arrows are two-way because the pipeline did not curate directions.

1. R05976_c, EC 2.4.99.18
   Dolichyl diphosphate + MNXM9288 <=> Protein asparagine + MNXM9308  (intracellular)
   Genes: MCON_RS04885 or MCON_RS06150

2. GDPmannose:dolichyl-phosphate O-beta-D-mannosyltransferase, EC 2.4.1.83
   H(+) + GDP-alpha-D-mannose + Dolichyl phosphate <=> Dolichyl phosphate D-mannose + GDP(2-)  (intracellular)
   Genes: aglJ

Subsystem: N-Glycan biosynthesis